cir (asaldivar93/cobra): Reactions with no subsystem (part 3 of 8)
Organism: an organism or community that the file does not name
1544 reactions and 3294 genes.

reaction | equation | compartment | EC | gene rule | PMID
_RXN_3641 | 3-Oxoadipyl-CoA + Coenzyme A ⇌ Succinyl-CoA + Acetyl-CoA | cytosol | - | G-2292 or G-9823 or G-12263 or G6718 | -
_RXN_2802 | 2 Acetyl-CoA + CO2 + ETF-Oxidized + 2 Nicotinamide adenine dinucleotide phosphate - reduced + 2 PROTON → Coenzyme A + ETF-Reduced + Glyoxylate + 2 Nicotinamide adenine dinucleotide phosphate + Propanoyl-CoA | cytosol | - | - | - Closed in the default model.
_SERINE__GLYOXYLATE_AMINOTRANSFERASE_RXN | Glyoxylate + L-Serine ⇌ Hydroxypyruvate + Glycine | cytosol | - | G-3301 or G-3286 | -
_GLYOHMETRANS_RXN | Glycine + 5,10-Methylenetetrahydrofolate + H2O ⇌ L-Serine + 5,6,7,8-Tetrahydrofolate | cytosol | - | G-162 or G-3267 or G-3321 or G-6541 or YBR263W or YLR058C or AT4G37930 or HS00049 or HS01069 or EG10408 | -
_SERINE_GLYOXYLATE_AMINOTRANSFERASE_RXN | Glyoxylate + L-Serine ⇌ Glycine + Hydroxypyruvate | cytosol | - | G-3301 or G-3286 or AGT1 | -
_GCVMULTI_RXN | Glycine + Nicotinamide adenine dinucleotide + 5,6,7,8-Tetrahydrofolate → Ammonia + CO2 + 5,10-Methylenetetrahydrofolate + Nicotinamide adenine dinucleotide - reduced | cytosol | - | EG10543 or EG11810 or EG10371 or EG11442 or G-9891 or G-9892 or G-9893 or G-9894 or AT2G35370 or AT2G35120 or HS06771 or HS07223 or HS00622 or HS01727 | - Closed in the default model.
_THYMIDYLATESYN_RXN | DUMP + 5,10-Methylenetetrahydrofolate → 7,8-Dihydrofolate + DTMP | cytosol | - | G-15526 or G-7081 or G-11142 or G185E-7013 or HS11096 or EG11002 | -
_DIHYDROFOLATEREDUCT_RXN | 7,8-Dihydrofolate + Nicotinamide adenine dinucleotide phosphate - reduced + PROTON → 5,6,7,8-Tetrahydrofolate + Nicotinamide adenine dinucleotide phosphate | cytosol | - | G-215 or G-7081 or G-15526 or HS17108 or HS09699 or G6862 or EG10326 | -
_RXN_2881 | Formaldehyde + 5,6,7,8-Tetrahydrofolate → 5,10-Methylenetetrahydrofolate + H2O | cytosol | - | - | -
_1_5_1_20_RXN | 5,10-Methylenetetrahydrofolate + PROTON + Nicotinamide adenine dinucleotide - reduced ⇌ 5-Methyltetrahydrofolate + Nicotinamide adenine dinucleotide | cytosol | - | AT3G59970 or AT2G44160 or G-34525 or G-34526 or G-34527 or G-34524 or G-34521 or G-34520 or EG10585 | -
_HOMOCYSMETB12_RXN | 5-Methyltetrahydrofolate + L-Homocysteine → L-Methionine + 5,6,7,8-Tetrahydrofolate | cytosol | - | G-80661 or G-80662 or G-80663 or G-7001 or G18NG-11090 or HS04076 or G-58242 or EG10587 | -
_RXN_15650 | L-Glutamine + 2-keto-4-methylthiobutyrate ⇌ 2-oxoglutaramate + L-Methionine | cytosol | - | G-11453 or BSU13580 or G-27211 | -
_RXN_13072 | 2-oxoglutaramate + H2O → 2-Oxoglutarate + Ammonia | cytosol | - | G-14943 or G-27210 or BSU13570 or G-27212 or G6103 | -
_RXN_12912 | 2-Oxoglutarate + Aminated-Amine-Donors ⇌ L-Glutamate + Deaminated-Amine-Donors | cytosol | - | - | -
_GLYCINE_AMINOTRANSFERASE_RXN | Glyoxylate + L-Glutamate → Glycine + 2-Oxoglutarate | cytosol | - | AGT1 or AT1G23310 or AT1G70580 | -
_2OXOGLUTARATEDEH_RXN | 2-Oxoglutarate + Coenzyme A + Nicotinamide adenine dinucleotide → Succinyl-CoA + CO2 + Nicotinamide adenine dinucleotide - reduced | cytosol | - | EG10979 or EG10980 or EG10543 or HS01727 or HS04324 or HS02832 or SYNPCC7942_1198 | -
_HOMSUCTRAN_RXN | L-Homoserine + Succinyl-CoA → O-Succinyl-L-homoserine + Coenzyme A | cytosol | - | EG10581 | -
_O_SUCCHOMOSERLYASE_RXN | O-Succinyl-L-homoserine + L-Cysteine → L-Cystathionine + Succinate + PROTON | cytosol | - | HP0106 or YJR130C or EG10582 | -
_RXN_15131 | L-Cystathionine ⇌ 2amac + L-Homocysteine | cytosol | - | - | -
_RXN_15124 | 2amac ⇌ 2-iminiopropanoate | cytosol | - | G-6543 or HS05952 or HS06616 or EG10990 or G7624 or EG10930 or EG11623 or AT4G23600 or G-7984 or HS04050 or G7622 or EG10193 or EG10192 or EG11005 or G-17745 or EG10249 or G-7983 or HS06422 or G-11453 or G-12196 or G-12230 or EG10564 or EG10583 or G7038 or YGL184C or G-58293 or YFR055W or AT3G57050 | -
_RXN_15127 | 2-iminiopropanoate + H2O → Pyruvate + Ammonia | cytosol | - | STM4458 | -
_KDGALDOL_RXN | 5 Dehydro 4 deoxy D glucarate ⇌ Pyruvate + 2 Hydroxy 3 oxopropanoate | cytosol | - | EG10016 | -
_PEPSYNTH_RXN | H2O + Pyruvate + ATP ⇌ 2 PROTON + Phosphate + Phosphoenolpyruvate + AMP | cytosol | - | G-58335 or EG10759 | -
_PEPDEPHOS_RXN | PROTON + Phosphoenolpyruvate + ADP → Pyruvate + ATP | cytosol | - | G-3769 or G-3768 or G-9182 or G-9933 or G-9971 or HS07088 or HS00906 or SYNPCC7942_0098 or EG10804 or EG10803 | -
_DXS_RXN | PROTON + Pyruvate + Glyceraldehyde 3-phosphate → 1-deoxy-D-xylulose 5-phosphate + CO2 | cytosol | - | AT4G15560 or G-12458 or BSU24270 or G6237 | -
_DXPREDISOM_RXN | 1-deoxy-D-xylulose 5-phosphate + Nicotinamide adenine dinucleotide phosphate - reduced + PROTON ⇌ 2-C-methyl-D-erythritol 4-phosphate + Nicotinamide adenine dinucleotide phosphate | cytosol | - | AT5G62790 or G-12152 or G-12459 or G-17894 or EG12715 | -
_2_7_7_60_RXN | PROTON + 2-C-methyl-D-erythritol 4-phosphate + CTP ⇌ 4-(cytidine 5'-diphospho)-2-C-methyl-D-erythritol + Diphosphate | cytosol | - | AT2G02500 or G7423 | -
_2_7_1_148_RXN | 4-(cytidine 5'-diphospho)-2-C-methyl-D-erythritol + ATP ⇌ PROTON + 2-phospho-4-(cytidine 5'-diphospho)-2-C-methyl-D-erythritol + ADP | cytosol | - | G-9274 or EG11294 | -
_RXN0_302 | 2-phospho-4-(cytidine 5'-diphospho)-2-C-methyl-D-erythritol ⇌ 2-C-methyl-D-erythritol 2,4-cyclodiphosphate + CMP | cytosol | - | AT1G63970 or EG11816 | -
_RXN_15878 | 2-C-methyl-D-erythritol 2,4-cyclodiphosphate + Flavodoxin (reduced) - obsolete → 1-hydroxy-2-methyl-2-(E)-butenyl 4-diphosphate + Flavodoxin (oxidized) - obsolete + H2O + PROTON | cytosol | - | EG10370 | -
_ISPH2_RXN | 1-hydroxy-2-methyl-2-(E)-butenyl 4-diphosphate + 2 PROTON + 2 Reduced ferredoxin → Isopentenyl diphosphate + 2 Oxidized ferredoxin + H2O | cytosol | - | AT4G34350 or EG11081 | -
_IPPISOM_RXN | Isopentenyl diphosphate ⇌ Dimethylallyl diphosphate | cytosol | - | G-80645 or G-80641 or YPL117C or AT5G16440 or AT3G02780 or G-11191 or HS07522 or HS00895 or G7508 | -
_GPPSYN_RXN | Dimethylallyl diphosphate + Isopentenyl diphosphate → Geranyl diphosphate + Diphosphate | cytosol | - | YJL167W or G-9077 or AT5G47770 or G-9296 or G-9295 or AT2G34630 or GGPS1-C or HS07859 or HS08528 or G-11193 or G-15524 or G-15939 or G-15940 or G-17857 or G-43989 or G-44303 or EG10508 | -
_2_5_1_68_RXN | Geranyl diphosphate + Isopentenyl diphosphate → Diphosphate + (2Z,6E)-3,7,11-trimethyldodeca-2,6,10-trien-1-yl diphosphate | cytosol | - | G185E-5248 | -
_RXN_11023 | (2Z,6E)-3,7,11-trimethyldodeca-2,6,10-trien-1-yl diphosphate + 7 Isopentenyl diphosphate → (2Z,6Z,10Z,14Z,18Z,22Z,26Z,30Z,34E)-3,7,11,15,19,23,27,31,35,39-decamethyltetraconta-2,6,10,14,18,22,26,30,34,38-decaen-1-yl trihydrogen diphosphate + 7 Diphosphate | cytosol | - | G185E-6587 | -
_RXN_11027 | (2Z,6Z,10Z,14Z,18Z,22Z,26Z,30Z,34E)-3,7,11,15,19,23,27,31,35,39-decamethyltetraconta-2,6,10,14,18,22,26,30,34,38-decaen-1-yl trihydrogen diphosphate + H2O → (2Z,6Z,10Z,14Z,18Z,22Z,26Z,30Z,34E)-3,7,11,15,19,23,27,31,35,39-decamethyltetraconta-2,6,10,14,18,22,26,30,34,38-decaen-1-yl phosphate + Phosphate + PROTON | cytosol | - | G185E-6342 | -
_FPPSYN_RXN | Geranyl diphosphate + Isopentenyl diphosphate → Farnesyl diphosphate + Diphosphate | cytosol | - | YJL167W or AT4G17190 or G-9077 or G-9269 or AT5G47770 or GGPS1-C or SGN-U313326 or HS07859 or HS08528 or G-11193 or G185E-7675 or G-44224 or G-44303 or EG10508 | -
_RXN_8992 | 5 Isopentenyl diphosphate + Farnesyl diphosphate → All-trans-Octaprenyl diphosphate + 5 Diphosphate | cytosol | - | EG10017 | -
_4OHBENZOATE_OCTAPRENYLTRANSFER_RXN | All-trans-Octaprenyl diphosphate + 4-Hydroxybenzoate → 3-Octaprenyl-4-hydroxybenzoate + Diphosphate | cytosol | - | EG11370 | -
_3_OCTAPRENYL_4_OHBENZOATE_DECARBOX_RXN | PROTON + 3-Octaprenyl-4-hydroxybenzoate → 2-Octaprenylphenol + CO2 | cytosol | - | G-44163 or EG11396 | -
_2_OCTAPRENYLPHENOL_HYDROX_RXN | 2-Octaprenylphenol + O2 + Nicotinamide adenine dinucleotide phosphate - reduced + PROTON → 2-Octaprenyl-6-hydroxyphenol + H2O + Nicotinamide adenine dinucleotide phosphate | cytosol | - | G-55024 or EG11333 | -
_RXN_10623 | PROTON + All-trans-Octaprenyl diphosphate + 1,4-dihydroxy-6-naphthoate → 2-Demethylmenaquinol 8 + Diphosphate + CO2 | cytosol | - | - | -
_RXN_8999 | 8 Isopentenyl diphosphate + Farnesyl diphosphate → 8 Diphosphate + Di trans poly cis Undecaprenyl diphosphate | cytosol | - | G6092 | -
_UNDECAPRENYL_DIPHOSPHATASE_RXN | Di trans poly cis Undecaprenyl diphosphate + H2O → PROTON + (2Z,6Z,10Z,14Z,18Z,22Z,26Z,30Z,34E,38E)-3,7,11,15,19,23,27,31,35,39,43-undecamethyltetratetraconta-2,6,10,14,18,22,26,30,34,38,42-undecaen-1-yl phosphate + Phosphate | cytosol | - | EG11665 or EG10705 or G6439 | -
_RXN0_3521 | Uridine 5''-diphospho-{beta}-4-deoxy-4-formamido-L-arabinose + (2Z,6Z,10Z,14Z,18Z,22Z,26Z,30Z,34E,38E)-3,7,11,15,19,23,27,31,35,39,43-undecamethyltetratetraconta-2,6,10,14,18,22,26,30,34,38,42-undecaen-1-yl phosphate ⇌ 4-deoxy-4-formamido-1-O-(hydroxy{[(2Z,6Z,10Z,14Z,18Z,22Z,26Z,30Z,34E,38E)-3,7,11,15,19,23,27,31,35,39,43-undecamethyltetratetraconta-2,6,10,14,18,22,26,30,34,38,42-undecaen-1-yl]oxy}phosphoryl)-alpha-L-arabinopyranose + UDP | cytosol | - | G7167 | -
_RXN0_5409 | 4-deoxy-4-formamido-1-O-(hydroxy{[(2Z,6Z,10Z,14Z,18Z,22Z,26Z,30Z,34E,38E)-3,7,11,15,19,23,27,31,35,39,43-undecamethyltetratetraconta-2,6,10,14,18,22,26,30,34,38,42-undecaen-1-yl]oxy}phosphoryl)-alpha-L-arabinopyranose + H2O → 4-amino-4-deoxy-alpha-L-arabinopyranosyl di-trans,octa-cis-undecaprenyl phosphate + Formate | cytosol | - | - | -
_RXN0_2001 | KDO(2)-lipid (A) + 4-amino-4-deoxy-alpha-L-arabinopyranosyl di-trans,octa-cis-undecaprenyl phosphate → (beta-L-Ara4N)2-(KDO)2-lipid A(2-) + (2Z,6Z,10Z,14Z,18Z,22Z,26Z,30Z,34E,38E)-3,7,11,15,19,23,27,31,35,39,43-undecamethyltetratetraconta-2,6,10,14,18,22,26,30,34,38,42-undecaen-1-yl phosphate | cytosol | - | G7170 | -
_GLCNACPTRANS_RXN | UDP-N-acetyl-D-glucosamine + (2Z,6Z,10Z,14Z,18Z,22Z,26Z,30Z,34E,38E)-3,7,11,15,19,23,27,31,35,39,43-undecamethyltetratetraconta-2,6,10,14,18,22,26,30,34,38,42-undecaen-1-yl phosphate ⇌ Undecaprenyl diphospho N-acetyl-glucosamine + UMP | cytosol | - | BSU35530 or G-17611 or G-44667 or G-44679 or EG10840 | -
_TEICHOICSYN2_RXN | LFTYTUAZOPRMMI-ZYQOOJPVSA-L + Undecaprenyl diphospho N-acetyl-glucosamine ⇌ 2-acetamido-4-O-(2-acetamido-2-deoxy-beta-D-mannopyranosyl)-2-deoxy-1-O-{[({[(2Z,6Z,10Z,14Z,18Z,22Z,26Z,30Z,34E,38E)-3,7,11,15,19,23,27,31,35,39,43-undecamethyltetratetraconta-2,6,10,14,18,22,26,30,34,38,42-undecaen-1-yl]oxy}phosphinato)oxy]phosphinato}-alpha-D-glucopyranose + UDP + PROTON | cytosol | - | BSU35750 or G-44661 or G-44684 | -
_TEICHOICSYN3_RXN | 2-acetamido-4-O-(2-acetamido-2-deoxy-beta-D-mannopyranosyl)-2-deoxy-1-O-{[({[(2Z,6Z,10Z,14Z,18Z,22Z,26Z,30Z,34E,38E)-3,7,11,15,19,23,27,31,35,39,43-undecamethyltetratetraconta-2,6,10,14,18,22,26,30,34,38,42-undecaen-1-yl]oxy}phosphinato)oxy]phosphinato}-alpha-D-glucopyranose + CDPglycerol ⇌ PROTON + CPD-5802 + CMP | cytosol | - | BSU35760 or G-44662 or G-44683 | -
_TEICHOICSYN4_RXN | CPD-5802 + CDPglycerol ⇌ (Gro-P)n-Gro-P-ManNAc-GlcNAc-PP-undecaprenol + CMP | cytosol | - | BSU35720 or G-44663 | -
_TEICHOICSYN5_RXN | UDPglucose + (Gro-P)n-Gro-P-ManNAc-GlcNAc-PP-undecaprenol ⇌ Teichoic-P-Gro-Glc + UDP + PROTON | cytosol | - | BSU35730 | -
_RXN_12002 | ATP + UMP ⇌ ADP + UDP | cytosol | - | HS08663 or AT5G26667 or YKL024C or EG11539 | -
_URIDINEKIN_RXN | Uridine + ATP ⇌ PROTON + UMP + ADP | cytosol | - | AT5G40870 or HS05429 or HS07003 or YNR012W or EG11701 | -
_PHOSNACMURPENTATRANS_RXN | UDP-N-acetylmuramoyl-L-alanyl-D-glutamyl-meso-2,6-diaminopimeloyl-D-alanyl-D-alanine + (2Z,6Z,10Z,14Z,18Z,22Z,26Z,30Z,34E,38E)-3,7,11,15,19,23,27,31,35,39,43-undecamethyltetratetraconta-2,6,10,14,18,22,26,30,34,38,42-undecaen-1-yl phosphate ⇌ Undecaprenyl-diphospho-N-acetylmuramoyl-L-alanyl-D-glutamyl-meso-2,6-diaminopimeloyl-D-alanyl-D-alanine + UMP | cytosol | - | EG10604 | -
_NACGLCTRANS_RXN | Undecaprenyl-diphospho-N-acetylmuramoyl-L-alanyl-D-glutamyl-meso-2,6-diaminopimeloyl-D-alanyl-D-alanine + UDP-N-acetyl-D-glucosamine ⇌ PROTON + C6 + UDP | cytosol | - | EG10623 | -
_FORMATE_DEHYDROGENASE_NADP__RXN | Formate + Nicotinamide adenine dinucleotide phosphate → CO2 + Nicotinamide adenine dinucleotide phosphate - reduced | cytosol | - | G-3264 or G-3263 | -
_FHLMULTI_RXN | PROTON + Formate → CO2 + H2 | cytosol | - | EG10285 or EG10478 or EG10475 or EG10480 or EG10479 or EG10476 or EG10477 | - Closed in the default model.
_1_2_1_2_RXN | Formate + Nicotinamide adenine dinucleotide → CO2 + Nicotinamide adenine dinucleotide - reduced | cytosol | - | G-3266 or G-3262 or G-3261 or G-14998 or G-55053 or G-55054 or AT5G14780 | -
_GARTRANSFORMYL2_RXN | N1-(5-Phospho-D-ribosyl)glycinamide + Formate + ATP → PROTON + N2-Formyl-N1-(5-phospho-D-ribosyl)glycinamide + ADP + Phosphate | cytosol | - | G-11184 or EG11809 | -
_RXN0_723 | Formate + CTP + PROTON → DCTP + CO2 + H2O | cytosol | - | EG11417 | -
_DCDPKIN_RXN | DCDP + ATP ⇌ DCTP + ADP | cytosol | - | HS04463 or HS00300 or AT4G09320 or YKL067W or EG10650 or EG10032 | -
_DCTP_DEAM_RXN | PROTON + H2O + DCTP → Ammonia + DUTP | cytosol | - | G-12116 or EG11418 | -
_DUDPKIN_RXN | DUDP + ATP ⇌ DUTP + ADP | cytosol | - | HS04463 or HS00300 or AT4G09320 or YKL067W or EG10650 | -
_DUTP_PYROP_RXN | DUTP + H2O → PROTON + DUMP + Diphosphate | cytosol | - | G-12118 or HS05235 or AT3G46940 or G7164 or EG10251 | -
_RXN_8850 | DUMP + 5,10-Methylenetetrahydrofolate + Nicotinamide adenine dinucleotide phosphate - reduced + PROTON → Nicotinamide adenine dinucleotide phosphate + 5,6,7,8-Tetrahydrofolate + DTMP | cytosol | - | G-12103 or G-12110 or G-12111 or G185E-7003 | -
_3_CH3_2_OXOBUTANOATE_OH_CH3_XFER_RXN | 3-Methyl-2-oxobutanoate + 5,10-Methylenetetrahydrofolate + H2O ⇌ 2-Dehydropantoate + 5,6,7,8-Tetrahydrofolate | cytosol | - | AT2G46110 or AT3G61530 or YBR176W or EG11675 | -
_2_DEHYDROPANTOATE_REDUCT_RXN | PROTON + 2-Dehydropantoate + Nicotinamide adenine dinucleotide phosphate - reduced ⇌ (R)-Pantoate + Nicotinamide adenine dinucleotide phosphate | cytosol | - | G-16015 or EG10495 or G6239 | -
_PANTOATE_BETA_ALANINE_LIG_RXN | Beta-Alanine + (R)-Pantoate + ATP → PROTON + (R)-Pantothenate + Diphosphate + AMP | cytosol | - | G-7143 or AT5G48840 or YIL145C or EG11746 | -
_PANTOTHENATE_KIN_RXN | (R)-Pantothenate + ATP ⇌ PROTON + D-4'-Phosphopantothenate + ADP | cytosol | - | AT1G60440 or AT4G32180 or YDR531W or HS07852 or HS04372 or HS13177 or HS08249 or HP0862 or EG10922 | -
_P_PANTOCYSLIG_RXN | D-4'-Phosphopantothenate + L-Cysteine + CTP → PROTON + N-((R)-4-Phosphopantothenoyl)-L-cysteine + Diphosphate + CMP | cytosol | - | EG10004 | -
_P_PANTOCYSDECARB_RXN | PROTON + N-((R)-4-Phosphopantothenoyl)-L-cysteine → (2R)-2-Hydroxy-N-(3-((2-mercaptoethyl)amino)-3-oxopropyl)-3,3-dimethyl-4-(phosphonooxy)butanamide + CO2 | cytosol | - | AT3G18030 or YKR072C or YOR054C or YKL088W or HS13735 or EG10004 | -
_PANTEPADENYLYLTRAN_RXN | PROTON + (2R)-2-Hydroxy-N-(3-((2-mercaptoethyl)amino)-3-oxopropyl)-3,3-dimethyl-4-(phosphonooxy)butanamide + ATP → Dephospho-CoA + Diphosphate | cytosol | - | AT2G18250 or YGR277C or HS00931 or EG11190 | -
_DEPHOSPHOCOAKIN_RXN | Dephospho-CoA + ATP → PROTON + Coenzyme A + ADP | cytosol | - | AT2G27490 or YDR196C or HS00931 or EG12312 | -
_DIMETHYLGLYCINE_DEHYDROGENASE_RXN | N,N-Dimethylglycine + ETF-Oxidized + PROTON + 5,6,7,8-Tetrahydrofolate → ETF-Reduced + 5,10-Methylenetetrahydrofolate + Sarcosine | cytosol | - | G-12426 or HS05695 | -
_RXN_5061 | 5,10-Methylenetetrahydrofolate + 2 PROTON + 2 Reduced ferredoxin → 5-Methyltetrahydrofolate + 2 Oxidized ferredoxin | cytosol | - | - | -
_RXN_17485 | 2 ATP + Divinylprotochlorophyllide + 2 Reduced ferredoxin + 2 H2O ⇌ 2 ADP + Divinyl chlorophyllide a + 2 Oxidized ferredoxin + 2 Phosphate | cytosol | - | G-44428 or G-44427 or G-44429 or G-10104 or G-10103 or G-10102 or G-44434 or G-44433 or G-44435 | -
_RXN_17491 | Divinyl chlorophyllide a + 2 PROTON + 2 Reduced ferredoxin → Chlorophyllide a + 2 Oxidized ferredoxin | cytosol | - | G-44426 or G-10089 or G-10088 or G-10087 or G-44436 or G-44438 or G-44437 | -
_RXN_8792 | ATP + Chlorophyllide a + PROTON + 2 Reduced ferredoxin + H2O → ADP + 3-vinylbacteriochlorophyllide a(1-) + 2 Oxidized ferredoxin + Phosphate | cytosol | - | G-10089 or G-10088 or G-10087 or G-44430 or G-10091 or G-10092 or G-44436 or G-44438 or G-44437 | -
_RXN_8793 | 3-vinylbacteriochlorophyllide a(1-) + H2O → 3-(1-hydroxyethyl)bacteriochlorophyllide a | cytosol | - | G-10086 | -
_RXN_8787 | 3-(1-hydroxyethyl)bacteriochlorophyllide a + Nicotinamide adenine dinucleotide → PSDHRHYLLJOFOB-GDUCSYRESA-L + Nicotinamide adenine dinucleotide - reduced + PROTON | cytosol | - | G-10090 | -
_RXN_8788 | PSDHRHYLLJOFOB-GDUCSYRESA-L + Geranylgeranyl diphosphate + PROTON ⇌ SLHJCOLVGKWTAP-KHPXXVTNSA-M + Diphosphate | cytosol | - | G-10094 | -
_RXN_8789 | SLHJCOLVGKWTAP-KHPXXVTNSA-M + Nicotinamide adenine dinucleotide phosphate - reduced + PROTON ⇌ CPD-9089 + Nicotinamide adenine dinucleotide phosphate | cytosol | - | G-10085 | -
_RXN_8790 | CPD-9089 + Nicotinamide adenine dinucleotide phosphate - reduced + PROTON ⇌ phyta-2,14-dienyl bacteriochlorophyllide a + Nicotinamide adenine dinucleotide phosphate | cytosol | - | G-10085 | -
_RXN_8791 | phyta-2,14-dienyl bacteriochlorophyllide a + Nicotinamide adenine dinucleotide phosphate - reduced + PROTON ⇌ bacteriochlorophyll a + Nicotinamide adenine dinucleotide phosphate | cytosol | - | G-10085 | -
_RXN_8785 | Chlorophyllide a + H2O → 3-devinyl-3-(1-hydroxyethyl)chlorophyllide a | cytosol | - | G-10086 | -
_RXN_17424 | 3-devinyl-3-(1-hydroxyethyl)chlorophyllide a + Nicotinamide adenine dinucleotide → 3-acetyl-3-devinylchlorophyllide a + Nicotinamide adenine dinucleotide - reduced + PROTON | cytosol | - | G-10090 | -
_RXN_17425 | 3-acetyl-3-devinylchlorophyllide a + ATP + Reduced ferredoxin + H2O + PROTON → PSDHRHYLLJOFOB-GDUCSYRESA-L + ADP + Oxidized ferredoxin + Phosphate | cytosol | - | G-10089 or G-10088 or G-10087 or G-44430 or G-10091 or G-10092 or G-44436 or G-44438 or G-44437 | -
_RXN_8786 | 3-devinyl-3-(1-hydroxyethyl)chlorophyllide a + ATP + Reduced ferredoxin + H2O + PROTON → 3-(1-hydroxyethyl)bacteriochlorophyllide a + ADP + Oxidized ferredoxin + Phosphate | cytosol | - | G-10089 or G-10088 or G-10087 or G-44430 or G-10091 or G-10092 or G-44436 or G-44438 or G-44437 | -
_RXN_5286 | Divinyl chlorophyllide a + Nicotinamide adenine dinucleotide phosphate - reduced + PROTON → Chlorophyllide a + Nicotinamide adenine dinucleotide phosphate | cytosol | - | G-10101 or G-9133 | -
_SARCOX_RXN | O2 + H2O + Sarcosine → Glycine + Formaldehyde + Hydrogen peroxide | cytosol | - | G-6484 or G-6483 or G-6482 or G-6481 or G-8522 | -
_FORMALDEHYDE_DEHYDROGENASE_RXN | Formaldehyde + Nicotinamide adenine dinucleotide + H2O → Formate + Nicotinamide adenine dinucleotide - reduced + 2 PROTON | cytosol | - | G-3161 or G18NG-12413 | -
_RXN0_724 | Formate + UTP + PROTON → DUTP + CO2 + H2O | cytosol | - | EG11417 | -
_RXN0_745 | Formate + ATP + PROTON → CO2 + DATP + H2O | cytosol | - | EG11417 | -
_DADPKIN_RXN | DADP + ATP ⇌ DATP + ADP | cytosol | - | HS04463 or HS00300 or AT4G09320 or YKL067W or EG10650 | -
_BM_DNA | 9.84175e-06 DATP + 9.84175e-06 DTTP + 1.12544e-05 DCTP + 1.17544e-05 DGTP → DNA | cytosol | - | - | -
_RXN0_746 | Formate + GTP + PROTON → DGTP + CO2 + H2O | cytosol | - | EG11417 | -
_DGDPKIN_RXN | DGDP + ATP ⇌ DGTP + ADP | cytosol | - | HS04463 or HS00300 or AT4G09320 or YKL067W or EG10650 or EG10032 | -
_RXN_2882 | Formaldehyde + 5,6,7,8-tetrahydromethanopterin → 1-{4-[(6S,6aR,7R)-3-amino-6,7-dimethyl-1-oxo-1,2,5,6,6a,7-hexahydroimidazo[1,5-f]pteridin-8(9H)-yl]phenyl}-1-deoxy-5-O-(5-O-{[(1S)-1,3-dicarboxypropoxy](hydroxy)phosphoryl}-alpha-D-ribofuranosyl)-D-ribitol + H2O | cytosol | - | G-3041 | -
_RXN_2883 | 1-{4-[(6S,6aR,7R)-3-amino-6,7-dimethyl-1-oxo-1,2,5,6,6a,7-hexahydroimidazo[1,5-f]pteridin-8(9H)-yl]phenyl}-1-deoxy-5-O-(5-O-{[(1S)-1,3-dicarboxypropoxy](hydroxy)phosphoryl}-alpha-D-ribofuranosyl)-D-ribitol + Nicotinamide adenine dinucleotide ⇌ 1-{4-[(6S,6aR,7R)-3-amino-6,7-dimethyl-1-oxo-1,2,5,6,6a,7-hexahydro-8H-imidazo[1,5-f]pteridin-10-ium-8-yl]phenyl}-1-deoxy-5-O-(5-O-{[(1S)-1,3-dicarboxypropoxy](hydroxy)phosphoryl}-alpha-D-ribofuranosyl)-D-ribitol + Nicotinamide adenine dinucleotide - reduced | cytosol | - | G-3001 or G-3082 or G-3105 | -
_3_5_4_27_RXN | 1-{4-[(6S,6aR,7R)-3-amino-6,7-dimethyl-1-oxo-1,2,5,6,6a,7-hexahydro-8H-imidazo[1,5-f]pteridin-10-ium-8-yl]phenyl}-1-deoxy-5-O-(5-O-{[(1S)-1,3-dicarboxypropoxy](hydroxy)phosphoryl}-alpha-D-ribofuranosyl)-D-ribitol + H2O ⇌ PROTON + 5-Formyl-5,6,7,8-tetrahydromethanopterin | cytosol | - | G-353 or G-3061 | -
_RXN_2884 | 5-Formyl-5,6,7,8-tetrahydromethanopterin + H2O → PROTON + Formate + 5,6,7,8-tetrahydromethanopterin | cytosol | - | G-3103 or G-3102 or G-3101 or G-3104 | -
_RXN_15555 | 7,8-dihydromethanopterin + A(H2) ⇌ 5,6,7,8-tetrahydromethanopterin + A | cytosol | - | G-27163 | -
_RXN_14642 | Glycolaldehyde + A → Glycolate + A(H2) + PROTON | cytosol | - | G-16065 or G-16066 or G-16067 | -
_RXN_15339 | a trans-delta20-39-hydroxy-40-methyl-C60:1-[acp] + A ⇌ a trans-delta20-39-oxo-40-methyl-C60:1-[acp] + A(H2) | cytosol | - | G185E-4279 | -
_RXN_15338 | a cis-delta21-39-hydroxy-40-methyl-C59:1-[acp] + A ⇌ a cis-delta21-39-oxo-40-methyl-C59:1-[acp] + A(H2) | cytosol | - | G185E-4279 | -
_RXN1G_1530 | 3-oxo-C87-trans-keto-mycolate-pks13 + A(H2) ⇌ C87-trans-keto-mycolate-pks13 + A | cytosol | - | G185E-6745 | -
_RXN_15198 | Tyramine + A + H2O → 4-Hydroxyphenylacetaldehyde + A(H2) + Ammonia | cytosol | - | - | -
_RXN1G_1529 | 3-oxo-C86-cis-keto-mycolate-pks13 + A(H2) ⇌ C86-cis-keto-mycolate-pks13 + A | cytosol | - | G185E-6745 | -
_RXN1G_1528 | 3-oxo-C86-trans-methoxy-mycolate-pks13 + A(H2) ⇌ C86-trans-methoxy-mycolate-pks13 + A | cytosol | - | G185E-6745 | -
_RXN1G_1527 | 3-oxo-C85-cis-methoxy-mycolate-pks13 + A(H2) ⇌ C85-cis-methoxy-mycolate-pks13 + A | cytosol | - | G185E-6745 | -
_RXN1G_1486 | 3-oxo-C78-alpha-mycolate-pks13 + A(H2) ⇌ C78-alpha-mycolate-pks13 + A | cytosol | - | G185E-6745 | -
_RXN_6081 | (S)-2-Acetolactate + A + PROTON → Diacetyl + CO2 + A(H2) | cytosol | - | - | -
_RXN_11036 | Diacetyl + Nicotinamide adenine dinucleotide - reduced + PROTON → R Acetoin + Nicotinamide adenine dinucleotide | cytosol | - | YAL060W | -
_RR_BUTANEDIOL_DEHYDROGENASE_RXN | R Acetoin + Nicotinamide adenine dinucleotide - reduced + PROTON ⇌ (2R,3R)-butane-2,3-diol + Nicotinamide adenine dinucleotide | cytosol | - | YAL060W | -
_RXN_11035 | R Acetoin + Nicotinamide adenine dinucleotide - reduced + PROTON ⇌ (2R,3S)-butane-2,3-diol + Nicotinamide adenine dinucleotide | cytosol | - | G-6713 or G-17774 | -
_RXN_11034 | (3S)-3-hydroxybutan-2-one + Nicotinamide adenine dinucleotide - reduced + PROTON ⇌ (2R,3S)-butane-2,3-diol + Nicotinamide adenine dinucleotide | cytosol | - | YAL060W | -
_RXN_11032 | Diacetyl + Nicotinamide adenine dinucleotide - reduced + PROTON → (3S)-3-hydroxybutan-2-one + Nicotinamide adenine dinucleotide | cytosol | - | G-6713 or G-6763 or G-17774 or EG12133 | -
_SS_BUTANEDIOL_DEHYDROGENASE_RXN | (3S)-3-hydroxybutan-2-one + Nicotinamide adenine dinucleotide - reduced + PROTON ⇌ (2S,3S)-butane-2,3-diol + Nicotinamide adenine dinucleotide | cytosol | - | G-6763 or G-6731 or G-17774 | -
_AMONITRO_RXN | A(H2) + Ammonia + O2 → H2O + Hydroxylamine + A | cytosol | - | G-2945 or G-2943 or G-2941 or G-15275 or G-2863 or G-15274 or G-2862 or G-15273 or G-2841 | -
_RXN_17802 | A + TusA-L-cysteine-S-thiosulfonates + 3 H2O → A(H2) + 3 PROTON + 2 Sulfite + TusA-L-cysteine | cytosol | - | - | -
_RXN_11738 | 2-hydroxy-3-sulfopropanoic acid + A ⇌ 3spyr + A(H2) | cytosol | - | G-12225 | -
_RXN_10010 | CPD-16955 + A(H2) ⇌ CPD-10767 + A | cytosol | - | - | -
_RXN_16432 | A + Tetrathionate + 2 DsrE3A-L-cysteine → A(H2) + 2 DsrE3A-L-cysteine-S-thiosulfonates | cytosol | - | G-43896 | -
_RXN_16433 | DsrE3A-L-cysteine-S-thiosulfonates + TusA-L-cysteine → TusA-L-cysteine-S-thiosulfonates + DsrE3A-L-cysteine | cytosol | - | G-43895 | -
_ADENYLYLSULFATE_REDUCTASE_RXN | AMP + A + 2 PROTON + Sulfite → Adenosine 5'-phosphosulfate + A(H2) | cytosol | - | G-9570 or G-9569 or G-9574 or G-9573 or G-9598 or G-9597 or G-12363 or G-12364 or G-12365 | -
_SULFATE_ADENYLYLTRANSFERASE_ADP_RXN | Adenosine 5'-phosphosulfate + Phosphate → Sulfate + PROTON + ADP | cytosol | - | G-9571 or AT4G16566 | -
_SULFATE_ADENYLYLTRANS_RXN | PROTON + Sulfate + ATP → Adenosine 5'-phosphosulfate + Diphosphate | cytosol | - | YJR010W or AT3G22890 or AT4G14680 or AT5G43780 or AT1G19920 or G-9568 or G-9596 or G-12367 or G-12420 or G-12421 or HS07544 or HS06566 or G-18001 or G-18002 or EG10194 or EG10186 | -
_ADENYLYLSULFKIN_RXN | Adenosine 5'-phosphosulfate + ATP ⇌ PROTON + 3'-Phosphoadenylyl sulfate + ADP | cytosol | - | YKL001C or AT2G14750 or AT4G39940 or HS07544 or HS06566 or EG10185 | -
_1_8_4_8_RXN | 3'-Phosphoadenylyl sulfate + Reduced thioredoxin ⇌ Adenosine 3',5'-bisphosphate + Oxidized thioredoxin + 2 PROTON + Sulfite | cytosol | - | YPR167C or EG10189 | -
_325_BISPHOSPHATE_NUCLEOTIDASE_RXN | Adenosine 3',5'-bisphosphate + H2O → Phosphate + AMP | cytosol | - | EG10043 | -
_THIOREDOXIN_REDUCT_NADPH_RXN | Oxidized thioredoxin + Nicotinamide adenine dinucleotide phosphate - reduced + PROTON → Reduced thioredoxin + Nicotinamide adenine dinucleotide phosphate | cytosol | - | G-195 or G-11627 or EG11032 | -
_RXN_7566 | Glycine + Phosphate + Reduced thioredoxin + PROTON → Acetyl phosphate + Ammonia + Oxidized thioredoxin + H2O | cytosol | - | G-58762 or G-9996 or G-58763 or G-9997 or G-9995 or G-58757 or G-58761 or G-58760 or G-58759 or G-58758 | - Closed in the default model.
_CDPREDUCT_RXN | CDP + Reduced thioredoxin → DCDP + Oxidized thioredoxin + H2O | cytosol | - | G-12120 or G-12124 or G-12125 or HS10398 or HS09541 or AT3G23580 or AT2G21790 or YER070W or YGR180C or YJL026W or EG10661 or EG10660 | -
_UDPREDUCT_RXN | UDP + Reduced thioredoxin → DUDP + Oxidized thioredoxin + H2O | cytosol | - | HS10398 or HS09541 or AT3G23580 or AT2G21790 or YER070W or YGR180C or YJL026W or EG10661 or EG10660 | -
_ADPREDUCT_RXN | ADP + Reduced thioredoxin → DADP + Oxidized thioredoxin + H2O | cytosol | - | HS10398 or HS09541 or AT3G23580 or AT2G21790 or YER070W or YGR180C or YJL026W or EG10661 or EG10660 | -
_RXN0_747 | ADP + Reduced-NrdH-Proteins ⇌ DADP + Oxidized-NrdH-Proteins + H2O | cytosol | - | G-10550 or G-10551 or EG12381 or EG20257 | -
_RXN0_748 | GDP + Reduced-NrdH-Proteins ⇌ DGDP + Oxidized-NrdH-Proteins + H2O | cytosol | - | G-10550 or G-10551 or EG12381 or EG20257 | -
_GDPREDUCT_RXN | GDP + Reduced thioredoxin → DGDP + Oxidized thioredoxin + H2O | cytosol | - | HS10398 or HS09541 or AT3G23580 or AT2G21790 or YER070W or YGR180C or YJL026W or EG10661 or EG10660 | -
_SULFITE_REDUCT_RXN | 3 Nicotinamide adenine dinucleotide phosphate - reduced + 5 PROTON + Sulfite ⇌ Hydrogen sulfide + 3 Nicotinamide adenine dinucleotide phosphate + 3 H2O | cytosol | - | YJR137C or YFR030W or EG10190 or EG10191 | -
_ACETYLHOMOSER_CYS_RXN | O Acetyl L homoserine + Hydrogen sulfide → PROTON + L-Homocysteine + Acetate | cytosol | - | YLR303W or G-7085 or G18NG-10215 | -
_HOMOCYSMET_RXN | 5 Methyltetrahydropteroyltri L glutamate + L-Homocysteine → Tetrahydropteroyltri L glutamate + L-Methionine | cytosol | - | YER091C or G-7121 or AT5G17920 or AT3G03780 or G-9131 or G18NG-10711 or G-11130 or EG10584 | -
_RXN0_1342 | (S)-S-adenosyl-L-methionine + a 7-aminomethyl-7-deazaguanine at position 34 of a tRNA containing GUN anticodon ⇌ an epoxyqueuosine at position 34 of a tRNA containing GUN anticodon + Adenine + L-Methionine + PROTON | cytosol | - | G12WB-2964 or EG10812 | -
_ADENPHOSPHOR_RXN | Adenine + Alpha-D-Ribose 1-phosphate ⇌ Adenosine + Phosphate | cytosol | - | G-44359 or EG10222 or EG12159 | -
_5_METHYLTHIOADENOSINE_PHOSPHORYLASE_RXN | 5-Methylthioadenosine + Phosphate ⇌ Adenine + 5-Methylthio-5-deoxy-D-ribose 1-phosphate | cytosol | - | HS01913 or G-15516 | -
_DEOXYADENPHOSPHOR_RXN | Deoxyadenosine + Phosphate ⇌ Adenine + 2-Deoxy-alpha-D-ribose 1-phosphate | cytosol | - | EG10222 | -
_D_PPENTOMUT_RXN | 2-Deoxy-alpha-D-ribose 1-phosphate → 2-Deoxy-D-ribose 5-phosphate | cytosol | - | HS09924 or EG10220 | -
_DEOXYGUANPHOSPHOR_RXN | Deoxyguanosine + Phosphate ⇌ Guanine + 2-Deoxy-alpha-D-ribose 1-phosphate | cytosol | - | HS02151 or EG10222 | -
_DEOXYINOPHOSPHOR_RXN | Deoxyinosine + Phosphate ⇌ Hypoxanthine + 2-Deoxy-alpha-D-ribose 1-phosphate | cytosol | - | HS02151 or EG10222 | -
_THYM_PHOSPH_RXN | 2-Deoxy-alpha-D-ribose 1-phosphate + Thymine → Phosphate + Thymidine | cytosol | - | G-15523 or HS00442 or EG12159 or EG10219 | -
_THYKI_RXN | Thymidine + ATP ⇌ PROTON + DTMP + ADP | cytosol | - | G-15530 or HS09420 or HS09657 or AT5G23070 or AT3G07800 or GJAJ-5254 or EG10994 | -
_DTMPKI_RXN | ATP + DTMP ⇌ ADP + DTDP | cytosol | - | G185E-7521 or AT5G59440 or HS09745 or YJR057W or EG12302 | -
_DTDPKIN_RXN | DTDP + ATP ⇌ DTTP + ADP | cytosol | - | HS04463 or HS00300 or G-12119 or AT4G09320 or YKL067W or EG10650 or EG10032 | -
_DTDPGLUCOSEPP_RXN | DTTP + 1-O-phosphono-alpha-D-glucopyranose + PROTON ⇌ DTDPglucose + Diphosphate | cytosol | - | G-14788 or G-14824 or G-14872 or G-14873 or G-14891 or G-15268 or G-15349 or G-16079 or G-17639 or G-17851 or G-17882 or G-27219 or G-12396 or G-44102 or G-44655 or G-58749 or EG11454 or EG11978 | -
_DTDPGLUCDEHYDRAT_RXN | DTDPglucose → H2O + DTDP-4-dehydro-6-deoxy-D-glucose | cytosol | - | G-14772 or G-14822 or G-14871 or G-14874 or G-14890 or G-15269 or G-15350 or G-16080 or G-17640 or G-17852 or G-17881 or G-27220 or G-12397 or G-44101 or G-44656 or EG11453 or EG12412 | -
_DTDPDEHYDRHAMEPIM_RXN | DTDP-4-dehydro-6-deoxy-D-glucose → DTDP-4-KETO-L-RHAMNOSE | cytosol | - | G-15270 or G-16081 or G-27221 or G-44657 or AT1G63000 or EG11979 | -
_DTDPDEHYRHAMREDUCT_RXN | DTDP-4-KETO-L-RHAMNOSE + Nicotinamide adenine dinucleotide phosphate - reduced + PROTON ⇌ Thymidine 5'-(trihydrogen diphosphate), P'-(6-deoxy-beta-L-mannopyranosyl) ester + Nicotinamide adenine dinucleotide phosphate | cytosol | - | G-15271 or G-27222 or AT1G63000 | -
_RFFTRANS_RXN | DTDP-4-dehydro-6-deoxy-D-glucose + L-Glutamate ⇌ UIVJXHWSIFBBCY-FQLHZTMTSA-M + 2-Oxoglutarate | cytosol | - | EG11456 | -
_RXN_15007 | L-Glutamate + LysW-L-glutamate 5-semialdehyde ⇌ LysW-L-ornithine + 2-Oxoglutarate | cytosol | - | G-17815 | -
_GLUTDEHYD_RXN | PROTON + Ammonia + 2-Oxoglutarate + Nicotinamide adenine dinucleotide phosphate - reduced → L-Glutamate + H2O + Nicotinamide adenine dinucleotide phosphate | cytosol | - | G-135 or YOR375C or YAL062W or G-10249 or EG10404 or EG10403 or EG10372 | -
_RXN_4822 | N Acetyl L 2 amino 6 oxopimelate + L-Glutamate → N6-Acetyl-LL-2,6-diaminoheptanedioate + 2-Oxoglutarate | cytosol | - | G-5083 | -
_PSERTRANSAMPYR_RXN | 2-Oxo-3-hydroxy-4-phosphobutanoate + L-Glutamate ⇌ O-Phospho-4-hydroxy-L-threonine + 2-Oxoglutarate | cytosol | - | HS05946 or EG10946 | -
_TYROSINE_AMINOTRANSFERASE_RXN | L-Tyrosine + 2-Oxoglutarate ⇌ 3-(4-Hydroxyphenyl)pyruvate + L-Glutamate | cytosol | - | HS06761 or G-9315 or G-11537 or YGL202W or G-27194 or YHR137W or G-58769 or G-272 or EG11040 or EG10096 | -
_RXN_7737 | (2S)-2,3,4,5-tetrahydropyridine-2,6-dicarboxylate + L-Glutamate + H2O + PROTON → LL-2,6-Diaminoheptanedioate + 2-Oxoglutarate | cytosol | - | AT4G33680 or G-12008 | -
_2_6_1_22_RXN | L-Glutamate + (S)-Methylmalonate semialdehyde ⇌ 2-Oxoglutarate + (2S)-3-amino-2-methylpropanoate | cytosol | - | HS02477 | -
_BRANCHED_CHAINAMINOTRANSFERVAL_RXN | L-Valine + 2-Oxoglutarate ⇌ L-Glutamate + 3-Methyl-2-oxobutanoate | cytosol | - | G-9096 or YHR208W or G-9241 or EG10497 | -
_RXN_7643 | 3-Methyl-2-oxobutanoate + PROTON → 2 methylpropanal + CO2 | cytosol | - | G-10082 or YGR087C or YLR134W or YLR044C | -
_RXN_7657 | PROTON + 2 methylpropanal + Nicotinamide adenine dinucleotide - reduced ⇌ Isobutyl alcohol + Nicotinamide adenine dinucleotide | cytosol | - | YDL168W or YOL086C or YMR303C or YMR083W or YGL256W or YBR145W | -
_1_2_1_25_RXN | 3-Methyl-2-oxobutanoate + Coenzyme A + Nicotinamide adenine dinucleotide → Isobutyryl-CoA + CO2 + Nicotinamide adenine dinucleotide - reduced | cytosol | - | HS11696 or HS11695 or HS11697 or HS01727 or G-9089 or G-9088 or G-9091 or G-9092 | -
_MEPROPCOA_FAD_RXN | Isobutyryl-CoA + ETF-Oxidized + PROTON → 2-Methylprop-2-enoyl-CoA + ETF-Reduced | cytosol | - | G-9097 or G-9098 | -
_METHYLACYLYLCOA_HYDROXY_RXN | 2-Methylprop-2-enoyl-CoA + H2O ⇌ (S)-3-Hydroxyisobutyryl-CoA | cytosol | - | G-9099 or G-9101 | -
_3_HYDROXYISOBUTYRYL_COA_HYDROLASE_RXN | (S)-3-Hydroxyisobutyryl-CoA + H2O → (S)-3-Hydroxyisobutyrate + PROTON + Coenzyme A | cytosol | - | G-9102 | -
_3_HYDROXYISOBUTYRATE_DEHYDROGENASE_RXN | (S)-3-Hydroxyisobutyrate + Nicotinamide adenine dinucleotide → PROTON + Nicotinamide adenine dinucleotide - reduced + (S)-Methylmalonate semialdehyde | cytosol | - | G-9075 | -
_RXN_11213 | (S)-Methylmalonate semialdehyde + Coenzyme A + Nicotinamide adenine dinucleotide + H2O → Propanoyl-CoA + Bicarbonate + Nicotinamide adenine dinucleotide - reduced + PROTON | cytosol | - | G-10151 or G-9074 | -
_RXN0_5224 | Bicarbonate + PROTON ⇌ CO2 + H2O | cytosol | - | G-11111 or AT3G01500 or G-43870 or G-43871 or HS05785 or TX72_RS11470 or TX72_RS09430 or TX72_RS01030 or TX72_RS11455 or TX72_RS11460 or TX72_RS11590 or TX72_RS11465 or TX72_RS01040 or TX72_RS01035 or TX72_RS07640 or TX72_RS11390 or TX72_RS10380 or TX72_RS11185 or TX72_RS08620 or TX72_RS08625 or TX72_RS08615 or EG10176 or EG12319 | -
_CARBPSYN_RXN | 2 ATP + L-Glutamine + Bicarbonate + H2O → 2 ADP + Carbamoyl phosphate + L-Glutamate + 2 PROTON + Phosphate | cytosol | - | EG10135 or EG10134 or YOR303W or YJR109C or YJL130C or BSU15510 or BSU15520 or HS01483 or G-297 or G-296 | -
_2_1_3_9_RXN | N2-Acetyl-L-ornithine + Carbamoyl phosphate ⇌ PROTON + (2S)-2-(acetylamino)-5-[(aminocarbonyl)amino]pentanoic acid + Phosphate | cytosol | - | G-9346 | -
_RXN_7933 | (2S)-2-(acetylamino)-5-[(aminocarbonyl)amino]pentanoic acid + H2O → L-Citrulline + Acetate | cytosol | - | G-9347 | -
_ASPCARBTRANS_RXN | 1-deoxy-1-(N6-lysino)-D-fructose + Carbamoyl phosphate ⇌ PROTON + N-Carbamoyl-L-aspartate + Phosphate | cytosol | - | G-209 or HS01483 or AT3G20330 or BSU15490 or YJL130C or EG10811 or EG10805 | -
_DIHYDROOROT_RXN | PROTON + N-Carbamoyl-L-aspartate ⇌ (S)-Dihydroorotate + H2O | cytosol | - | HS01483 or BSU15500 or YLR420W or EG10806 | -